Amino sugar and nucleotide sugar metabolism in Lactobacillus delbrueckii subsp. bulgaricus ATCC 11842 = JCM 1002
Subsystem of Lactobacillus delbrueckii subsp. bulgaricus ATCC 11842 = JCM 1002 (Tjmoutinho/Lactobacillus), a genome-scale metabolic model of Lactobacillus delbrueckii subsp. bulgaricus ATCC 11842 = JCM 1002. It holds 12 reactions and 16 genes.
The model file names no subsystems; reactions are grouped by the subsystem or pathway that their identifiers have in BiGG, VMH, KEGG or MetaCyc, so a group may be only a fragment of its pathway.

1. CDP-3,6-dideoxy-D-glucose 2-epimerase (rxn02975_c), EC 5.1.3.10
   CDPparatose ⇌ CDPtyvelose  (cytosol)
   Genes: 390333_._12_._peg_._309

2. N-Acetyl-D-glucosamine-6-phosphate amidohydrolase (rxn01484_c), EC 3.5.1.25
   H2O + N-Acetyl-D-glucosamine 6-phosphate ⇌ Acetate + D-Glucosamine phosphate  (cytosol)
   Genes: 390333_._12_._peg_._721 or 390333_._12_._peg_._722 or 390333_._12_._peg_._723

3. D-glucosamine-6-phosphate aminohydrolase (ketol isomerizing) (rxn00552_c), EC 3.5.99.6
   H2O + D-Glucosamine phosphate → NH3 + D-fructose-6-phosphate  (cytosol)
   Genes: 390333_._12_._peg_._1721

4. D-Glucosamine 1-phosphate 1,6-phosphomutase (rxn01485_c), EC 5.4.2.10
   D-Glucosamine1-phosphate ⇌ D-Glucosamine phosphate  (cytosol)
   Genes: 390333_._12_._peg_._449 or 390333_._12_._peg_._450

5. UDP-N-acetylmuramate:NADP+ oxidoreductase (rxn02285_c), EC 1.1.1.158, 1.3.1.98
   NADP + UDP-MurNAc ⇌ NADPH + H+ + UDP-N-acetylglucosamine enolpyruvate  (cytosol)
   Genes: 390333_._12_._peg_._436 or 390333_._12_._peg_._437

6. Phosphoenolpyruvate:UDP-N-acetyl-D-glucosamine 1-carboxyvinyl-transferase (rxn00461_c), EC 2.5.1.7
   UDP-N-acetylglucosamine + Phosphoenolpyruvate ⇌ Phosphate + UDP-N-acetylglucosamine enolpyruvate  (cytosol)
   Genes: 390333_._12_._peg_._49 or 390333_._12_._peg_._50 or 390333_._12_._peg_._51

7. Acetyl-CoA:D-glucosamine-1-phosphate N-acetyltransferase (rxn03638_c), EC 2.3.1.157
   Acetyl-CoA + D-Glucosamine1-phosphate → CoA + H+ + N-Acetyl-D-glucosamine1-phosphate  (cytosol)
   Genes: 390333_._12_._peg_._41 and 390333_._12_._peg_._41

8. UTP:N-acetyl-alpha-D-glucosamine-1-phosphate uridylyltransferase (rxn00293_c), EC 2.7.7.23
   UTP + N-Acetyl-D-glucosamine1-phosphate ⇌ PPi + UDP-N-acetylglucosamine  (cytosol)
   Genes: 390333_._12_._peg_._41 and 390333_._12_._peg_._41

9. UDP-N-acetyl-D-glucosamine 2-epimerase (rxn00292_c), EC 3.2.1.183, 5.1.3.14
   H2O + UDP-N-acetylglucosamine → UDP + N-Acetyl-D-mannosamine  (cytosol)
   Genes: 390333_._12_._peg_._309

10. UDP-N-acetyl-D-glucosamine 4-epimerase (rxn00295_c), EC 5.1.3.2, 5.1.3.7
   UDP-N-acetylglucosamine ⇌ UDP-N-acetyl-D-galactosamine  (cytosol)
   Genes: 390333_._12_._peg_._2292

11. UDP-N-acetyl-D-glucosamine 2-epimerase (rxn00297_c), EC 5.1.3.14
   UDP-N-acetylglucosamine ⇌ UDP-N-acetyl-D-mannosamine  (cytosol)
   Genes: 390333_._12_._peg_._309

12. ATP:D-galacturonate 1-phosphotransferase (rxn01455_c), EC 2.7.1.44
   ATP + D-Galacturonate ⇌ ADP + H+ + D-Galacturonate 1-phosphate  (cytosol)
   Genes: 390333_._12_._peg_._253 or 390333_._12_._peg_._254

Genes: 390333_._12_._peg_._309, 390333_._12_._peg_._2292, 390333_._12_._peg_._721, 390333_._12_._peg_._722, 390333_._12_._peg_._723, 390333_._12_._peg_._1721, 390333_._12_._peg_._436, 390333_._12_._peg_._437, 390333_._12_._peg_._49, 390333_._12_._peg_._50, 390333_._12_._peg_._51, 390333_._12_._peg_._41, 390333_._12_._peg_._253, 390333_._12_._peg_._254, 390333_._12_._peg_._449, 390333_._12_._peg_._450